JX_bin_9_pep (JianfengLiu1/Biohydrogen_GEMs_iMeta): Pyrimidine metabolism
Organism: an organism or community that the file does not name
16 reactions and 2 genes.
The model file names no subsystems; reactions are grouped by the subsystem or pathway that their identifiers have in BiGG, VMH, KEGG or MetaCyc, so a group may be only a fragment of its pathway.

1. DATP:cytidine 5'-phosphotransferase, EC 2.7.1.48
   Cytidine + DATP => CMP + DADP + H+  (cytosol)
   Genes: JX_bin_9_GM000858

2. DATP:uridine 5'-phosphotransferase, EC 2.7.1.48
   DATP + Uridine => DADP + H+ + UMP  (cytosol)
   Genes: JX_bin_9_GM000858

3. DCMP deaminase, EC 3.5.4.12
   DCMP + H2O + H+ => DUMP + Ammonium  (cytosol)
   Genes: JX_bin_9_GM000246

4. Thymidylate synthase (FAD dependent), EC 2.1.1.148
   DUMP + H+ + 5,10-Methylenetetrahydrofolate + NADPH => DTMP + NADP+ + 5,6,7,8-Tetrahydrofolate  (cytosol)

5. DCTP:cytidine 5'-phosphotransferase, EC 2.7.1.48
   Cytidine + DCTP => CMP + DCDP + H+  (cytosol)
   Genes: JX_bin_9_GM000858

6. DCTP:uridine 5'-phosphotransferase, EC 2.7.1.48
   DCTP + Uridine => DCDP + H+ + UMP  (cytosol)
   Genes: JX_bin_9_GM000858

7. DGTP:cytidine 5'-phosphotransferase, EC 2.7.1.48
   Cytidine + DGTP => CMP + DGDP + H+  (cytosol)
   Genes: JX_bin_9_GM000858

8. DGTP:uridine 5'-phosphotransferase, EC 2.7.1.48
   DGTP + Uridine => DGDP + H+ + UMP  (cytosol)
   Genes: JX_bin_9_GM000858

9. DTTP:cytidine 5'-phosphotransferase, EC 2.7.1.48
   Cytidine + DTTP => CMP + DTDP + H+  (cytosol)
   Genes: JX_bin_9_GM000858

10. DTTP:uridine 5'-phosphotransferase, EC 2.7.1.48
   DTTP + Uridine => DTDP + H+ + UMP  (cytosol)
   Genes: JX_bin_9_GM000858

11. DUTP:cytidine 5'-phosphotransferase, EC 2.7.1.48
   Cytidine + DUTP <=> CMP + DUDP + H+  (cytosol)
   Genes: JX_bin_9_GM000858

12. DUTP:uridine 5'-phosphotransferase, EC 2.7.1.48
   DUTP + Uridine => DUDP + H+ + UMP  (cytosol)
   Genes: JX_bin_9_GM000858

13. ITP:cytidine 5'-phosphotransferase, EC 2.7.1.48
   Cytidine + ITP => CMP + H+ + IDP  (cytosol)
   Genes: JX_bin_9_GM000858

14. Uridine kinase (ITP:Uridine), EC 2.7.1.48
   ITP + Uridine => H+ + IDP + UMP  (cytosol)
   Genes: JX_bin_9_GM000858

15. UTP:cytidine 5'-phosphotransferase, EC 2.7.1.48
   Cytidine + UTP => CMP + H+ + UDP  (cytosol)
   Genes: JX_bin_9_GM000858

16. UTP:uridine 5'-phosphotransferase, EC 2.7.1.48
   Uridine + UTP => H+ + UDP + UMP  (cytosol)
   Genes: JX_bin_9_GM000858

Genes: JX_bin_9_GM000858, JX_bin_9_GM000246